Cardiolipin Biosynthesis CL(i-15:0/i-15:0/i-17:0/a-25:0) (PW600011)

Organism: Bos taurus
Category: Metabolic
Propagated by homology from PW451909

Description
Cardiolipin (CL) is an important component of the inner mitochondrial membrane where it constitutes about 20% of the total lipid composition. It is essential for the optimal function of numerous enzymes that are involved in mitochondrial energy metabolism (Wikipedia). Cardiolipin biosynthesis occurs mainly in the mitochondria, but there also exists an alternative synthesis route for CDP-diacylglycerol that takes place in the endoplasmic reticulum. This second route may supplement this pathway. All membrane-localized enzymes are coloured dark green in the image. First, dihydroxyacetone phosphate (or glycerone phosphate) from glycolysis is used by the cytosolic enzyme glycerol-3-phosphate dehydrogenase [NAD(+)] to synthesize sn-glycerol 3-phosphate. Second, the mitochondrial outer membrane enzyme glycerol-3-phosphate acyltransferase esterifies an acyl-group to the sn-1 position of sn-glycerol 3-phosphate to form 1-acyl-sn-glycerol 3-phosphate (lysophosphatidic acid or LPA). Third, the enzyme 1-acyl-sn-glycerol-3-phosphate acyltransferase converts LPA into phosphatidic acid (PA or 1,2-diacyl-sn-glycerol 3-phosphate) by esterifying an acyl-group to the sn-2 position of the glycerol backbone. PA is then transferred to the inner mitochondrial membrane to continue cardiolipin synthesis. Fourth, magnesium-dependent phosphatidate cytidylyltransferase catalyzes the conversion of PA into CDP-diacylglycerol. Fifth, CDP-diacylglycerol--glycerol-3-phosphate 3-phosphatidyltransferase synthesizes phosphatidylglycerophosphate (PGP). Sixth, phosphatidylglycerophosphatase and protein-tyrosine phosphatase dephosphorylates PGP to form phosphatidylglycerol (PG). Last, cardiolipin synthase catalyzes the synthesis of cardiolipin by transferring a phosphatidyl group from a second CDP-diacylglycerol to PG. It requires a divalent metal cation cofactor.

Proteins
Glycerol-3-phosphate dehydrogenase [NAD(+)], cytoplasmic (GPD1, Q5EA88); Glycerol-3-phosphate dehydrogenase [NAD(+)], cytoplasmic (GPD1, Q2HJE6); Phosphatidate cytidylyltransferase 2 (CDS2, A0JNC1); CDP-diacylglycerol--glycerol-3-phosphate 3-phosphatidyltransferase, mitochondrial (PGS1, Q2KJ28); Glycerol-3-phosphate acyltransferase; 1-Acyl-sn-glycerol-3-phosphate acyltransferase epsilon; Phosphatidylglycerophosphatase and protein-tyrosine phosphatase 1; Cardiolipin synthase

Genes in the diagram
GPAM, AGPAT4, PTPMT1, CRLS1

Metabolites
CDP-DG(i-15:0/i-15:0); CDP-DG(i-17:0/a-25:0); Coenzyme A; Cytidine monophosphate; Cytidine triphosphate; Dihydroxyacetone phosphate; Glycerol 3-phosphate; Hydrogen Ion; Isopentadecanoyl-CoA; LysoPA(i-15:0/0:0); NAD; NADH; PA(i-15:0/i-15:0); PG(16:0/16:0); Phosphate; Pyrophosphate; Water

Reactions among these elements
1. Dihydroxyacetone phosphate + NADH => Glycerol 3-phosphate + NAD; enzyme: Glycerol-3-phosphate dehydrogenase [NAD(+)], cytoplasmic (GPD1)
2. Isopentadecanoyl-CoA + Glycerol 3-phosphate => Coenzyme A + LysoPA(i-15:0/0:0); enzyme: Glycerol-3-phosphate acyltransferase